Model Exported from COBRA Toolbox (LucianaMartins26/DielModels): Phosphatidylinositol signaling system
Organism: Arabidopsis thaliana
13 reactions and 24 genes.

reaction | equation | compartment | EC | gene rule | PMID
inositol-1(or 4)-monophosphatase, putative / inositol monophosphatase, putative / IMPase, putative | H2O_c + Inositol 1-phosphate <=> Orthophosphate_c + myo-Inositol | unknownCompartment3 | 3.1.3.25 | VTC4 [AT3G02870] | -
CDP-diacylglycerol--inositol 3-phosphatidyltransferase / phosphatidylinositol synthase (PIS1) | CDP-diacylglycerol + myo-Inositol => 1-Phosphatidyl-D-myo-inositol + CMP | unknownCompartment3 | 2.7.8.11 | PIS1 [AT1G68000] or PIS2 [AT4G38570] | -
phosphatidylinositol 3-kinase (PI3K) | 1-Phosphatidyl-D-myo-inositol + ATP_c => 1-Phosphatidyl-1D-myo-inositol 3-phosphate + ADP_c | unknownCompartment3 | 2.7.1.137 | VPS34 [AT1G60490] | -
ATPI4K ALPHA (Arabidopsis thaliana phosphatidylinositol 4-kinase alpha); inositol or phosphatidylinositol kinase | 1-Phosphatidyl-D-myo-inositol + ATP_c => 1-Phosphatidyl-1D-myo-inositol 4-phosphate + ADP_c | unknownCompartment3 | 2.7.1.67 | ATPI4K ALPHA [AT1G49340] | -
phosphatidylinositol-4-phosphate 5-kinase family protein | 1-Phosphatidyl-1D-myo-inositol 4-phosphate + ATP_c => 1-Phosphatidyl-D-myo-inositol 4,5-bisphosphate + ADP_c | unknownCompartment3 | 2.7.1.68 | AT1G10900 or PIP5K1 [AT1G21980] or AT1G60890 or FAB1C [AT1G71010] or PIP5K2 [AT1G77740] or PIP5K3 [AT2G26420] or PIP5K5 [AT2G41210] or PIP5K6 [AT3G07960] or PIP5K9 [AT3G09920] or FAB1B [AT3G14270] or PIP5K4 [AT3G56960] or FAB1A [AT4G33240] | -
inositol-1(or 4)-monophosphatase, putative / inositol monophosphatase, putative / IMPase, putative | 1D-myo-Inositol 3-phosphate + H2O_c => Orthophosphate_c + myo-Inositol | unknownCompartment3 | 3.1.3.25 | VTC4 [AT3G02870] | -
diacylglycerol kinase (ATDGK1) | 1,2-Diacyl-sn-glycerol + ATP_c => ADP_c + Phosphatidate | unknownCompartment3 | 2.7.1.107 | DGK1 [AT5G07920] or DGK2 [AT5G63770] | -
phosphatidate cytidylyltransferase / CDP-diglyceride synthetase (CDS1) | CTP_c + Phosphatidate => CDP-diacylglycerol + Pyrophosphate_c | unknownCompartment3 | 2.7.7.41 | CDS1 [AT1G62430] or AT4G26770 | -
3(2),5-bisphosphate nucleotidase | 1D-myo-Inositol 1,4-bisphosphate + H2O_c => Orthophosphate_c + myo-Inositol 4-phosphate | unknownCompartment3 | 3.1.3.57 | SAL1 [AT5G63980] | -
inositol-1(or 4)-monophosphatase, putative / inositol monophosphatase, putative / IMPase, putative | H2O_c + myo-Inositol 4-phosphate => Orthophosphate_c + myo-Inositol | unknownCompartment3 | 3.1.3.25 | VTC4 [AT3G02870] | -
3(2),5-bisphosphate nucleotidase | 1D-myo-Inositol 1,3,4-trisphosphate + H2O_c => D-myo-Inositol 3,4-bisphosphate + Orthophosphate_c | unknownCompartment3 | 3.1.3.57 | SAL1 [AT5G63980] | -
expressed protein | H2O_c + Phosphatidylinositol-3,4,5-trisphosphate => 1-Phosphatidyl-D-myo-inositol 4,5-bisphosphate + Orthophosphate_c | unknownCompartment3 | 3.1.3.67 | PEN2 [AT3G19420] or PEN3 [AT3G50110] | -
protein kinase (ADK1) | 1D-myo-Inositol 1,3,4,5,6-pentakisphosphate + ATP_c => ADP_c + myo-Inositol hexakisphosphate | unknownCompartment3 | 2.7.1.158 | - | -